Cardiolipin Biosynthesis CL(i-14:0/i-13:0/i-12:0/i-20:0) (SMP0062091, PW063043)

Organism: Homo sapiens
Category: Disease

Summary
Cardiolipin (CL) is an important component of the inner mitochondrial membrane where it constitutes about 20% of the total lipid composition. It is essential for the optimal function of numerous enzymes that are involved in mitochondrial energy metabolism. (Wikipedia) Cardiolipin biosynthesis occurs mainly in the mitochondria, but there also exists an alternative synthesis route for CDP-diacylglycerol that takes place in the endoplasmic reticulum. This second route may supplement this pathway. All membrane-localized enzymes are coloured dark green in the image. First, dihydroxyacetone phosphate (or glycerone phosphate) from glycolysis is used by the cytosolic enzyme glycerol-3-phosphate dehydrogenase [NAD(+)] to synthesize sn-glycerol 3-phosphate. Second, the mitochondrial outer membrane enzyme glycerol-3-phosphate acyltransferase esterifies an acyl-group to the sn-1 position of sn-glycerol 3-phosphate to form 1-acyl-sn-glycerol 3-phosphate (lysophosphatidic acid or LPA). Third, the enzyme 1-acyl-sn-glycerol-3-phosphate acyltransferase converts LPA into phosphatidic acid (PA or 1,2-diacyl-sn-glycerol 3-phosphate) by esterifying an acyl-group to the sn-2 position of the glycerol backbone. PA is then transferred to the inner mitochondrial membrane to continue cardiolipin synthesis. Fourth, magnesium-dependent phosphatidate cytidylyltransferase catalyzes the conversion of PA into CDP-diacylglycerol. Fifth, CDP-diacylglycerol--glycerol-3-phosphate 3-phosphatidyltransferase synthesizes phosphatidylglycerophosphate (PGP). Sixth, phosphatidylglycerophosphatase and protein-tyrosine phosphatase dephosphorylates PGP to form phosphatidylglycerol (PG). Last, cardiolipin synthase catalyzes the synthesis of cardiolipin by transferring a phosphatidyl group from a second CDP-diacylglycerol to PG. It requires a divalent metal cation cofactor. Newly synthesized cardiolipins undergo remodeling, a process carried out by the enzyme tafazzin. A mutated tafazzin gene disrupts this post-synthetic remodeling and causes Barth syndrome (BTHS), an X-linked human disease (PMID: 16973164). BTHS patients seem to lack acyl specificity and consequently, many potential cardiolipin species can exist (PMID: 16226238).

Reactions
1. NADH + Dihydroxyacetone phosphate + Hydrogen Ion => NAD + Glycerol 3-phosphate; enzyme: Glycerol-3-phosphate dehydrogenase [NAD(+)], cytoplasmic (GPD1)
2. Isotetradecanoyl-CoA + Glycerol 3-phosphate => Coenzyme A + LPA(i-14:0/0:0); enzyme: Glycerol-3-phosphate acyltransferase 1, mitochondrial (GPAM)
3. LPA(i-14:0/0:0) + Isotridecanoyl-CoA => PA(i-14:0/i-13:0) + Coenzyme A; enzyme: 1-acyl-sn-glycerol-3-phosphate acyltransferase epsilon (AGPAT5)
4. PA(i-14:0/i-13:0) + Cytidine triphosphate => CDP-DG(i-14:0/i-13:0) + Pyrophosphate; enzyme: Phosphatidate cytidylyltransferase 2 (CDS2); EC 2.7.7.41
5. CDP-DG(i-14:0/i-13:0) + Glycerol 3-phosphate => Cytidine monophosphate + PGP(i-14:0/i-13:0); enzyme: CDP-diacylglycerol--glycerol-3-phosphate 3-phosphatidyltransferase, mitochondrial (PGS1); EC 2.7.8.5
6. Water + PGP(i-14:0/i-13:0) => PG(i-14:0/i-13:0) + Phosphate; enzyme: Phosphatidylglycerophosphatase and protein-tyrosine phosphatase 1 (PTPMT1)
7. PG(i-14:0/i-13:0) + CDP-DG(i-12:0/i-20:0) => Cytidine monophosphate + CL(i-14:0/i-13:0/i-12:0/i-20:0); enzyme: Cardiolipin synthase (CRLS1)

Linked pathways
Glycolysis via Dihydroxyacetone phosphate

Proteins
Phosphatidate cytidylyltransferase 2 (CDS2, O95674); Cardiolipin synthase (CRLS1, Q9UJA2); CDP-diacylglycerol--glycerol-3-phosphate 3-phosphatidyltransferase, mitochondrial (PGS1, Q32NB8); Glycerol-3-phosphate acyltransferase 1, mitochondrial (GPAM, Q9HCL2); Glycerol-3-phosphate dehydrogenase [NAD(+)], cytoplasmic (GPD1, P21695); Phosphatidylglycerophosphatase and protein-tyrosine phosphatase 1 (PTPMT1, Q8WUK0); 1-acyl-sn-glycerol-3-phosphate acyltransferase epsilon (AGPAT5, Q9NUQ2)

Metabolites
CDP-DG(i-12:0/i-20:0); CDP-DG(i-14:0/i-13:0); CL(i-14:0/i-13:0/i-12:0/i-20:0); Coenzyme A; Cytidine monophosphate; Cytidine triphosphate; Dihydroxyacetone phosphate; Glycerol 3-phosphate; Hydrogen Ion; Isotetradecanoyl-CoA; Isotridecanoyl-CoA; LPA(i-14:0/0:0); NAD; NADH; PA(i-14:0/i-13:0); PG(i-14:0/i-13:0); PGP(i-14:0/i-13:0); Phosphate; Pyrophosphate; Water

References
PMID 16678169, PMID 21173190, PMID 22409430, PMID 18238778, PMID 16460752, PMID 24549054, PMID 7772607, PMID 14702039, PMID 17974005